A KEGG organism pathway
Organism: Nostoc punctiforme (Prokaryotes > Bacteria > Cyanobacteriota > Nostoc)
Genes are placed on KEGG's reference pathway by orthology. The organism may not use every step.

[Reaction sequence 1]
Step 1: CO2 + D-Ribulose 1,5-bisphosphate => 3-Phospho-D-glycerate. D-Ribulose 1,5-bisphosphate + CO2 + H2O <=> 2 3-Phospho-D-glycerate (R00024, EC 4.1.1.39). Catalysed by ribulose-bisphosphate carboxylase large chain: Npun_F4195; ribulose-bisphosphate carboxylase small chain: Npun_F4197.
Step 2: 3-Phospho-D-glycerate <=> 3-Phospho-D-glyceroyl phosphate. ATP + 3-Phospho-D-glycerate <=> ADP + 3-Phospho-D-glyceroyl phosphate (R01512, EC 2.7.2.3). Catalysed by phosphoglycerate kinase: Npun_F5938.
Step 3: 3-Phospho-D-glyceroyl phosphate <=> D-Glyceraldehyde 3-phosphate. D-Glyceraldehyde 3-phosphate + Orthophosphate + NAD+ <=> 3-Phospho-D-glyceroyl phosphate + NADH + H+ (R01061, EC 1.2.1.12, 1.2.1.59). Catalysed by glyceraldehyde 3-phosphate dehydrogenase (phosphorylating): Npun_R0031; glyceraldehyde-3-phosphate dehydrogenase (NAD(P)+) (phosphorylating): Npun_R0444. Alternatively: D-Glyceraldehyde 3-phosphate + Orthophosphate + NADP+ <=> 3-Phospho-D-glyceroyl phosphate + NADPH + H+ (R01063, EC 1.2.1.59). Catalysed by glyceraldehyde-3-phosphate dehydrogenase (NAD(P)+) (phosphorylating): Npun_R0444.
Step 4: D-Glyceraldehyde 3-phosphate <=> Glycerone phosphate (R01015, EC 5.3.1.1). Catalysed by triosephosphate isomerase (TIM): Npun_R4322.
Step 5: D-Glyceraldehyde 3-phosphate + Glycerone phosphate <=> D-Fructose 1,6-bisphosphate. D-Fructose 1,6-bisphosphate <=> Glycerone phosphate + D-Glyceraldehyde 3-phosphate (R01068, EC 4.1.2.13). Catalysed by fructose-bisphosphate aldolase, class II: Npun_F5584; fructose-bisphosphate aldolase, class I: Npun_R0192.
Step 6: D-Fructose 1,6-bisphosphate => D-Fructose 6-phosphate. D-Fructose 1,6-bisphosphate + H2O <=> D-Fructose 6-phosphate + Orthophosphate (R00762, EC 3.1.3.11). Catalysed by fructose-1,6-bisphosphatase I: Npun_F4023; fructose-1,6-bisphosphatase II / sedoheptulose-1,7-bisphosphatase: Npun_F3917.
Step 7: D-Fructose 6-phosphate + D-Glyceraldehyde 3-phosphate <=> D-Erythrose 4-phosphate + D-Xylulose 5-phosphate (R01067, EC 2.2.1.1). Catalysed by transketolase: Npun_R4557.
Step 8: D-Erythrose 4-phosphate + Glycerone phosphate => Sedoheptulose 1,7-bisphosphate. Sedoheptulose 1,7-bisphosphate <=> Glycerone phosphate + D-Erythrose 4-phosphate (R01829, EC 4.1.2.13). Catalysed by fructose-bisphosphate aldolase, class II: Npun_F5584; fructose-bisphosphate aldolase, class I: Npun_R0192.
Step 9: From the product of step 7: D-Erythrose 4-phosphate + D-Fructose 6-phosphate <=> Sedoheptulose 7-phosphate + D-Glyceraldehyde 3-phosphate. Sedoheptulose 7-phosphate + D-Glyceraldehyde 3-phosphate <=> D-Erythrose 4-phosphate + D-Fructose 6-phosphate (R08575, EC 2.2.1.2). Catalysed by transaldolase: Npun_F4024, Npun_F5864, Npun_R0029.
Step 10: From the product of step 8: Sedoheptulose 1,7-bisphosphate => Sedoheptulose 7-phosphate. Sedoheptulose 1,7-bisphosphate + H2O <=> Sedoheptulose 7-phosphate + Orthophosphate (R01845, EC 3.1.3.11, 3.1.3.37). Catalysed by fructose-1,6-bisphosphatase II / sedoheptulose-1,7-bisphosphatase: Npun_F3917.
Step 11: Sedoheptulose 7-phosphate + D-Glyceraldehyde 3-phosphate <=> D-Ribose 5-phosphate + D-Xylulose 5-phosphate (R01641, EC 2.2.1.1). Catalysed by transketolase: Npun_R4557.
Step 12: D-Ribose 5-phosphate <=> D-Ribulose 5-phosphate (R01056, EC 5.3.1.6). Catalysed by ribose 5-phosphate isomerase A: Npun_R1123; ribose 5-phosphate isomerase B: Npun_F4016.
Step 13: From the product of step 11: D-Xylulose 5-phosphate <=> D-Ribulose 5-phosphate. D-Ribulose 5-phosphate <=> D-Xylulose 5-phosphate (R01529, EC 5.1.3.1). Catalysed by ribulose-phosphate 3-epimerase: Npun_F1541.
Step 14: D-Ribulose 5-phosphate => D-Ribulose 1,5-bisphosphate. ATP + D-Ribulose 5-phosphate <=> ADP + D-Ribulose 1,5-bisphosphate (R01523, EC 2.7.1.19). Catalysed by phosphoribulokinase: Npun_F2752, Npun_R6402.

[Reaction sequence 2]
Step 1: alpha-D-Glucose => alpha-D-Glucose 6-phosphate. ATP + alpha-D-Glucose <=> ADP + alpha-D-Glucose 6-phosphate (R01786, EC 2.7.1.2). Catalysed by glucokinase: Npun_R5075; glucokinase: Npun_R0329, Npun_R0668. Alternatively: Polyphosphate + alpha-D-Glucose <=> Polyphosphate + alpha-D-Glucose 6-phosphate (R02189, EC 2.7.1.63). Catalysed by polyphosphate glucokinase: Npun_R1878.
Step 2: alpha-D-Glucose 6-phosphate <=> D-Fructose 6-phosphate (R13199, EC 5.3.1.9). Catalysed by glucose-6-phosphate isomerase: Npun_F3925.
Step 3: D-Fructose 6-phosphate => D-Fructose 1,6-bisphosphate. ATP + D-Fructose 6-phosphate <=> ADP + D-Fructose 1,6-bisphosphate (R00756, EC 2.7.1.11). Catalysed by ATP-dependent phosphofructokinase / diphosphate-dependent phosphofructokinase: Npun_R0482.
Step 4: D-Fructose 1,6-bisphosphate <=> Glycerone phosphate + D-Glyceraldehyde 3-phosphate. Reaction R01068 (Npun_F5584, Npun_R0192), as in step 5 of reaction sequence 1.
Step 5: Glycerone phosphate <=> D-Glyceraldehyde 3-phosphate. Reaction R01015 (Npun_R4322), as in step 4 of reaction sequence 1.
Step 6: D-Glyceraldehyde 3-phosphate <=> 3-Phospho-D-glyceroyl phosphate. Reaction R01061 (Npun_R0031, Npun_R0444), as in step 3 of reaction sequence 1. Alternatively: Reaction R01063 (Npun_R0444), as in step 3 of reaction sequence 1.
Step 7: 3-Phospho-D-glyceroyl phosphate <=> 3-Phospho-D-glycerate. Reaction R01512 (Npun_F5938), as in step 2 of reaction sequence 1.
Step 8: 3-Phospho-D-glycerate <=> 2-Phospho-D-glycerate. 2-Phospho-D-glycerate <=> 3-Phospho-D-glycerate (R01518, EC 5.4.2.12). Catalysed by 2,3-bisphosphoglycerate-independent phosphoglycerate mutase: Npun_R4351.
Step 9: 2-Phospho-D-glycerate <=> Phosphoenolpyruvate. 2-Phospho-D-glycerate <=> Phosphoenolpyruvate + H2O (R00658, EC 4.2.1.11). Catalysed by enolase 1/2/3: Npun_R3508.
Step 10: Phosphoenolpyruvate => Pyruvate. ATP + Pyruvate <=> ADP + Phosphoenolpyruvate (R00200, EC 2.7.1.40). Catalysed by pyruvate kinase: Npun_F4277, Npun_R0030.

[Reaction sequence 3]
Step 1: beta-D-Glucose 6-phosphate => D-Glucono-1,5-lactone 6-phosphate. beta-D-Glucose 6-phosphate + NADP+ <=> D-Glucono-1,5-lactone 6-phosphate + NADPH + H+ (R02736, EC 1.1.1.363, 1.1.1.49). Catalysed by glucose-6-phosphate 1-dehydrogenase: Npun_F2978, Npun_F3304, Npun_F4025. Alternatively: beta-D-Glucose 6-phosphate + NAD+ <=> D-Glucono-1,5-lactone 6-phosphate + NADH + H+ (R10907, EC 1.1.1.363). Catalysed by glucose-6-phosphate 1-dehydrogenase: Npun_F2978, Npun_F3304, Npun_F4025.
Step 2: D-Glucono-1,5-lactone 6-phosphate => 6-Phospho-D-gluconate. D-Glucono-1,5-lactone 6-phosphate + H2O <=> 6-Phospho-D-gluconate (R02035, EC 3.1.1.31). Catalysed by 6-phosphogluconolactonase: Npun_R2520.
Step 3: 6-Phospho-D-gluconate => D-Ribulose 5-phosphate. 6-Phospho-D-gluconate + NADP+ <=> D-Ribulose 5-phosphate + CO2 + NADPH + H+ (R01528, EC 1.1.1.44). Catalysed by 6-phosphogluconate dehydrogenase: Npun_F2977, Npun_F3303, Npun_R6307. Alternatively: 6-Phospho-D-gluconate + NAD+ <=> D-Ribulose 5-phosphate + CO2 + NADH + H+ (R10221, EC 1.1.1.343). Catalysed by 6-phosphogluconate dehydrogenase: Npun_F2977, Npun_F3303, Npun_R6307.
Step 4: D-Ribulose 5-phosphate <=> D-Xylulose 5-phosphate. Reaction R01529 (Npun_F1541), as in step 13 of reaction sequence 1.
Step 5: From the product of step 3: D-Ribulose 5-phosphate <=> D-Ribose 5-phosphate. Reaction R01056 (Npun_R1123, Npun_F4016), as in step 12 of reaction sequence 1.
Step 6: D-Ribose 5-phosphate + D-Xylulose 5-phosphate <=> Sedoheptulose 7-phosphate + D-Glyceraldehyde 3-phosphate. Reaction R01641 (Npun_R4557), as in step 11 of reaction sequence 1.
Step 7: Sedoheptulose 7-phosphate + D-Glyceraldehyde 3-phosphate <=> D-Erythrose 4-phosphate + D-Fructose 6-phosphate. Reaction R08575 (Npun_F4024, Npun_F5864, Npun_R0029), as in step 9 of reaction sequence 1.
Step 8: D-Erythrose 4-phosphate + D-Xylulose 5-phosphate <=> D-Fructose 6-phosphate + D-Glyceraldehyde 3-phosphate. Reaction R01067 (Npun_R4557), as in step 7 of reaction sequence 1.
Step 9: D-Fructose 6-phosphate <=> alpha-D-Glucose 6-phosphate. Reaction R13199 (Npun_F3925), as in step 2 of reaction sequence 2.
Step 10: alpha-D-Glucose 6-phosphate <=> beta-D-Glucose 6-phosphate (R02739, EC 5.3.1.9). Catalysed by glucose-6-phosphate isomerase: Npun_F3925.

[Reaction sequence 4]
Step 1: Glycine + Lipoylprotein <=> [Protein]-S8-aminomethyldihydrolipoyllysine + CO2 (R03425, EC 1.4.4.2). Catalysed by glycine cleavage system P protein (glycine dehydrogenase): Npun_R3754.
Step 2: [Protein]-S8-aminomethyldihydrolipoyllysine + Tetrahydrofolate <=> Dihydrolipoylprotein + 5,10-Methylenetetrahydrofolate + Ammonia (R04125, EC 2.1.2.10). Catalysed by glycine cleavage system T protein (aminomethyltransferase): Npun_R3756.
Step 3: Dihydrolipoylprotein => Lipoylprotein. Dihydrolipoylprotein + NAD+ <=> Lipoylprotein + NADH + H+ (R03815, EC 1.8.1.4). Catalysed by dihydrolipoyl dehydrogenase: Npun_R4179.
Step 4: From the substrate of step 2: Glycine + Tetrahydrofolate => Ammonia + 5,10-Methylenetetrahydrofolate. Glycine + Tetrahydrofolate + NAD+ <=> 5,10-Methylenetetrahydrofolate + Ammonia + CO2 + NADH + H+ (R01221, EC 1.4.1.27). Catalysed by glycine cleavage system P protein (glycine dehydrogenase): Npun_R3754; dihydrolipoyl dehydrogenase: Npun_R4179; glycine cleavage system T protein (aminomethyltransferase): Npun_R3756; glycine cleavage system H protein: Npun_R3755.

[Reaction sequence 5]
Step 1: Oxaloacetate + Acetyl-CoA <=> Citrate. Citrate + CoA <=> Acetyl-CoA + H2O + Oxaloacetate (R00351, EC 2.3.3.1, 2.3.3.5). Catalysed by citrate synthase: Npun_R5627.
Step 2: Citrate => Isocitrate. Citrate <=> cis-Aconitate + H2O (R01325, EC 4.2.1.3). Catalysed by aconitate hydratase 2 / 2-methylisocitrate dehydratase: Npun_F1921. Then: Isocitrate <=> cis-Aconitate + H2O (R01900, EC 4.2.1.3). Catalysed by aconitate hydratase 2 / 2-methylisocitrate dehydratase: Npun_F1921. Alternatively: Citrate <=> Isocitrate (R01324, EC 4.2.1.3). Catalysed by aconitate hydratase 2 / 2-methylisocitrate dehydratase: Npun_F1921.
Step 3: Isocitrate => 2-Oxoglutarate. Isocitrate + NADP+ <=> Oxalosuccinate + NADPH + H+ (R01899, EC 1.1.1.42). Catalysed by isocitrate dehydrogenase: Npun_R5474. Then: Oxalosuccinate <=> 2-Oxoglutarate + CO2 (R00268, EC 1.1.1.42). Catalysed by isocitrate dehydrogenase: Npun_R5474. Alternatively: Isocitrate + NADP+ <=> 2-Oxoglutarate + CO2 + NADPH + H+ (R00267, EC 1.1.1.42). Catalysed by isocitrate dehydrogenase: Npun_R5474.

[Reaction sequence 6]
Step 1: Pyruvate + Thiamin diphosphate => 2-(alpha-Hydroxyethyl)thiamine diphosphate. Pyruvate + Thiamin diphosphate <=> 2-(alpha-Hydroxyethyl)thiamine diphosphate + CO2 (R00014, EC 1.2.4.1). Catalysed by pyruvate dehydrogenase E1 component subunit alpha: Npun_F5580; pyruvate dehydrogenase E1 component subunit beta: Npun_F3849.
Step 2: 2-(alpha-Hydroxyethyl)thiamine diphosphate + Enzyme N6-(lipoyl)lysine <=> [Dihydrolipoyllysine-residue acetyltransferase] S-acetyldihydrolipoyllysine + Thiamin diphosphate (R03270, EC 1.2.4.1). Catalysed by pyruvate dehydrogenase E1 component subunit alpha: Npun_F5580; pyruvate dehydrogenase E1 component subunit beta: Npun_F3849.
Step 3: [Dihydrolipoyllysine-residue acetyltransferase] S-acetyldihydrolipoyllysine => Acetyl-CoA + Enzyme N6-(dihydrolipoyl)lysine. Acetyl-CoA + Enzyme N6-(dihydrolipoyl)lysine <=> CoA + [Dihydrolipoyllysine-residue acetyltransferase] S-acetyldihydrolipoyllysine (R02569, EC 2.3.1.12). Catalysed by pyruvate dehydrogenase E2 component (dihydrolipoyllysine-residue acetyltransferase): Npun_F6414.
* Alternative to steps 1-3: Pyruvate => Acetyl-CoA. Pyruvate + CoA + NAD+ <=> Acetyl-CoA + CO2 + NADH + H+ (R00209, EC 1.2.1.104). Catalysed by pyruvate dehydrogenase E1 component subunit alpha: Npun_F5580; pyruvate dehydrogenase E1 component subunit beta: Npun_F3849; dihydrolipoyl dehydrogenase: Npun_R4179; pyruvate dehydrogenase E2 component (dihydrolipoyllysine-residue acetyltransferase): Npun_F6414. Alternatively: 2 Reduced ferredoxin + Acetyl-CoA + CO2 + 2 H+ <=> 2 Oxidized ferredoxin + Pyruvate + CoA (R01196, EC 1.2.7.1). Catalysed by pyruvate-ferredoxin/flavodoxin oxidoreductase: Npun_R4132. Alternatively: Pyruvate + CoA + Oxidized flavodoxin <=> Acetyl-CoA + CO2 + Reduced flavodoxin (R10866, EC 1.2.8.1). Catalysed by pyruvate-ferredoxin/flavodoxin oxidoreductase: Npun_R4132.
Step 4: Enzyme N6-(dihydrolipoyl)lysine => Enzyme N6-(lipoyl)lysine. Enzyme N6-(dihydrolipoyl)lysine + NAD+ <=> Enzyme N6-(lipoyl)lysine + NADH + H+ (R07618, EC 1.8.1.4). Catalysed by dihydrolipoyl dehydrogenase: Npun_R4179.

[Reaction sequence 7]
Step 1: L-Serine => O-Acetyl-L-serine. L-Serine + Acetyl-CoA <=> O-Acetyl-L-serine + CoA (R00586, EC 2.3.1.30). Catalysed by serine O-acetyltransferase: Npun_F0427, Npun_R5406, Npun_R5750.
Step 2: O-Acetyl-L-serine + Hydrogen sulfide => L-Cysteine. O-Acetyl-L-serine + Hydrogen sulfide <=> L-Cysteine + Acetate (R00897, EC 2.5.1.47). Catalysed by cysteine synthase: Npun_F2809, Npun_F5408, Npun_F6516, Npun_R0343.

[Reaction sequence 8]
Step 1: Phosphoenolpyruvate + CO2 => Oxaloacetate. Orthophosphate + Oxaloacetate <=> H2O + Phosphoenolpyruvate + CO2 (R00345, EC 4.1.1.31). Catalysed by phosphoenolpyruvate carboxylase: Npun_F5459.
Step 2: Oxaloacetate <=> (S)-Malate. (S)-Malate + NAD+ <=> Oxaloacetate + NADH + H+ (R00342, EC 1.1.1.37). Catalysed by malate dehydrogenase: Npun_R3934.

[Reaction sequence 9 (genes listed for only part of it)]
Step 1: Acetyl-CoA <=> Pyruvate. Reaction R01196 (Npun_R4132), as in the alternative to steps 1-3 of reaction sequence 6. Alternatively: Reaction R10866 (Npun_R4132), as in the alternative to steps 1-3 of reaction sequence 6.
Step 2: Pyruvate => Phosphoenolpyruvate. ATP + Pyruvate + H2O <=> AMP + Phosphoenolpyruvate + Orthophosphate (R00199, EC 2.7.9.2). Catalysed by pyruvate, water dikinase: Npun_F0017, Npun_F1309, Npun_R6166.
Step 3: Phosphoenolpyruvate => Oxaloacetate. Reaction R00345 (Npun_F5459), as in step 1 of reaction sequence 8.
Step 4: Oxaloacetate <=> (S)-Malate. Reaction R00342 (Npun_R3934), as in step 2 of reaction sequence 8.
Step 5: (S)-Malate <=> Fumarate. Reaction R01082. No gene is listed for this step.
Step 6: Fumarate <=> Succinate. Quinone + Succinate <=> Hydroquinone + Fumarate (R02164, EC 1.3.5.1). Catalysed by succinate dehydrogenase flavoprotein subunit: Npun_R2767; succinate dehydrogenase iron-sulfur subunit: Npun_F5945; succinate dehydrogenase cytochrome b subunit: Npun_F4560.
Step 7: Succinate <=> Succinyl-CoA. ATP + Succinate + CoA <=> ADP + Orthophosphate + Succinyl-CoA (R00405, EC 6.2.1.5). Catalysed by succinyl-CoA synthetase alpha subunit: Npun_F5184; succinyl-CoA synthetase beta subunit: Npun_F5183.
Step 8: Succinyl-CoA <=> 2-Oxoglutarate. Reaction R01197. No gene is listed for this step.
Step 9: 2-Oxoglutarate <=> Isocitrate. Reaction R00267 (Npun_R5474), as in step 3 of reaction sequence 5.
Step 10: Isocitrate => cis-Aconitate. Reaction R01900 (Npun_F1921), as in step 2 of reaction sequence 5.
Step 11: cis-Aconitate => Citrate. Reaction R01325 (Npun_F1921), as in step 2 of reaction sequence 5.
Step 12: Citrate => (3S)-Citryl-CoA. Reaction R01322. No gene is listed for this step.
Step 13: (3S)-Citryl-CoA => Oxaloacetate + Acetyl-CoA. Reaction R00354. No gene is listed for this step.

[Reaction sequence 10 (genes listed for only part of it)]
Step 1: D-Ribulose 1,5-bisphosphate => 2-Phosphoglycolate + 3-Phospho-D-glycerate. D-Ribulose 1,5-bisphosphate + Oxygen <=> 3-Phospho-D-glycerate + 2-Phosphoglycolate (R03140, EC 4.1.1.39). Catalysed by ribulose-bisphosphate carboxylase large chain: Npun_F4195; ribulose-bisphosphate carboxylase small chain: Npun_F4197.
Step 2: 2-Phosphoglycolate => Glycolate. Reaction R01334. No gene is listed for this step.
Step 3: Glycolate + Oxygen => Glyoxylate + Hydrogen peroxide. Reaction R00475. No gene is listed for this step.
Step 4: Hydrogen peroxide => Oxygen. 2 Hydrogen peroxide <=> Oxygen + 2 H2O (R00009, EC 1.11.1.6). Catalysed by catalase: Npun_F5237.
Step 5: From the product of step 3: Glyoxylate + L-Glutamate => 2-Oxoglutarate + Glycine. Glycine + 2-Oxoglutarate <=> Glyoxylate + L-Glutamate (R00372, EC 2.6.1.44). Catalysed by alanine-glyoxylate transaminase / serine-glyoxylate transaminase / serine-pyruvate transaminase: Npun_F4445.
* Alternative to step 5: Glyoxylate => Glycine. L-Alanine + Glyoxylate <=> Pyruvate + Glycine (R00369, EC 2.6.1.44). Catalysed by alanine-glyoxylate transaminase / serine-glyoxylate transaminase / serine-pyruvate transaminase: Npun_F4445.
Step 6: Glycine => L-Serine. 5,10-Methylenetetrahydrofolate + Glycine + H2O <=> Tetrahydrofolate + L-Serine (R00945, EC 2.1.2.1). Catalysed by glycine hydroxymethyltransferase: Npun_F5156.
Step 7: L-Serine + Glyoxylate <=> Hydroxypyruvate + Glycine (R00588, EC 2.6.1.45). Catalysed by alanine-glyoxylate transaminase / serine-glyoxylate transaminase / serine-pyruvate transaminase: Npun_F4445.
Step 8: Hydroxypyruvate => D-Glycerate. Reaction R01388 or R01392. No gene is listed for this step.
Step 9: D-Glycerate => 3-Phospho-D-glycerate. ATP + D-Glycerate <=> ADP + 3-Phospho-D-glycerate (R01514, EC 2.7.1.31). Catalysed by D-glycerate 3-kinase: Npun_R5210.
Step 10: From the product of step 7: Glycine => Ammonia. Reaction R01221 (Npun_R3754, Npun_R4179, Npun_R3756, Npun_R3755), as in step 4 of reaction sequence 4.

[Further reactions]
* Acetyl-CoA => Malonyl-CoA. ATP + Acetyl-CoA + HCO3- <=> ADP + Orthophosphate + Malonyl-CoA (R00742, EC 6.4.1.2). Catalysed by acetyl-CoA carboxylase, biotin carboxylase subunit: Npun_R5951; acetyl-CoA carboxylase carboxyl transferase subunit alpha: Npun_R1709; acetyl-CoA carboxylase carboxyl transferase subunit beta: Npun_R2799; acetyl-CoA carboxylase biotin carboxyl carrier protein: Npun_R0439.
* (S)-Malate <=> Pyruvate. (S)-Malate + NAD+ <=> Pyruvate + CO2 + NADH + H+ (R00214, EC 1.1.1.38). Catalysed by malate dehydrogenase (oxaloacetate-decarboxylating): Npun_F1023.
* Acetate <=> Acetyl phosphate. ATP + Acetate <=> ADP + Acetyl phosphate (R00315, EC 2.7.2.1). Catalysed by acetate kinase: Npun_F4874.
* Acetate => Acetyl-CoA. ATP + Acetate + CoA <=> AMP + Diphosphate + Acetyl-CoA (R00235, EC 6.2.1.1). Catalysed by acetyl-CoA synthetase: Npun_R6266.
* 10-Formyltetrahydrofolate => 5,10-Methenyltetrahydrofolate. 5,10-Methenyltetrahydrofolate + H2O <=> 10-Formyltetrahydrofolate + H+ (R01655, EC 3.5.4.9). Catalysed by methylenetetrahydrofolate dehydrogenase (NADP+) / methenyltetrahydrofolate cyclohydrolase: Npun_F3769.
* 5,10-Methenyltetrahydrofolate => 5,10-Methylenetetrahydrofolate. 5,10-Methylenetetrahydrofolate + NADP+ <=> 5,10-Methenyltetrahydrofolate + NADPH (R01220, EC 1.5.1.5). Catalysed by methylenetetrahydrofolate dehydrogenase (NADP+) / methenyltetrahydrofolate cyclohydrolase: Npun_F3769.
* 5,10-Methylenetetrahydrofolate => 5-Methyltetrahydrofolate. 5-Methyltetrahydrofolate + NAD+ <=> 5,10-Methylenetetrahydrofolate + NADH + H+ (R07168, EC 1.5.1.54). Catalysed by methylenetetrahydrofolate reductase (NADH): Npun_R5069.
* 2-Dehydro-3-deoxy-6-phospho-D-gluconate <=> D-Glyceraldehyde 3-phosphate + Pyruvate (R05605, EC 4.1.2.14). Catalysed by 2-dehydro-3-deoxyphosphogluconate aldolase / (4S)-4-hydroxy-2-oxoglutarate aldolase: Npun_F2718.
* 3-Phospho-D-glycerate => 3-Phosphonooxypyruvate. 3-Phospho-D-glycerate + NAD+ <=> 3-Phosphonooxypyruvate + NADH + H+ (R01513, EC 1.1.1.95). Catalysed by D-3-phosphoglycerate dehydrogenase / 2-oxoglutarate reductase: Npun_R5218.
* D-Ribose 5-phosphate <=> 5-Phospho-alpha-D-ribose 1-diphosphate. ATP + D-Ribose 5-phosphate <=> AMP + 5-Phospho-alpha-D-ribose 1-diphosphate (R01049, EC 2.7.6.1). Catalysed by ribose-phosphate pyrophosphokinase: Npun_F2374.
* 2-Oxoglutarate <=> L-Glutamate. L-Glutamate + NADP+ + H2O <=> 2-Oxoglutarate + Ammonia + NADPH + H+ (R00248, EC 1.4.1.3). Catalysed by glutamate dehydrogenase (NAD(P)+): Npun_F3641.
* (Z)-But-2-ene-1,2,3-tricarboxylate <=> (2S,3R)-3-Hydroxybutane-1,2,3-tricarboxylate. (2S,3R)-3-Hydroxybutane-1,2,3-tricarboxylate <=> (Z)-But-2-ene-1,2,3-tricarboxylate + H2O (R04425, EC 4.2.1.99). Catalysed by aconitate hydratase 2 / 2-methylisocitrate dehydratase: Npun_F1921.
* (S)-3-Hydroxybutanoyl-CoA <=> Acetoacetyl-CoA. (S)-3-Hydroxybutanoyl-CoA + NADP+ <=> Acetoacetyl-CoA + NADPH + H+ (R01976, EC 1.1.1.157). Catalysed by 3-hydroxybutyryl-CoA dehydrogenase: Npun_R3442.
* 2-Oxoglutarate => Succinyl-CoA. 2-Oxoglutarate + CoA + NAD+ <=> Succinyl-CoA + CO2 + NADH + H+ (R08549, EC 1.2.1.105). Catalysed by dihydrolipoyl dehydrogenase: Npun_R4179; 2-oxoglutarate dehydrogenase E2 component (dihydrolipoamide succinyltransferase): Npun_F3162.
* alpha-D-Glucose 6-phosphate <=> beta-D-Fructose 6-phosphate (R02740, EC 5.3.1.9). Catalysed by glucose-6-phosphate isomerase: Npun_F3925.
* L-Serine => Ammonia + Pyruvate. L-Serine <=> Pyruvate + Ammonia (R00220, EC 4.3.1.19). Catalysed by threonine dehydratase: Npun_R0786.
* D-Gluconic acid => 6-Phospho-D-gluconate. ATP + D-Gluconic acid <=> ADP + 6-Phospho-D-gluconate (R01737, EC 2.7.1.12). Catalysed by gluconokinase: Npun_R5331.
* Formaldehyde => Formate. S-Formylglutathione + H2O <=> Formate + Glutathione (R00527, EC 3.1.2.12). Catalysed by S-formylglutathione hydrolase: Npun_F2276.
* Formaldehyde => Formate. S-(Hydroxymethyl)glutathione + NAD+ <=> S-Formylglutathione + NADH + H+ (R06983, EC 1.1.1.284). Catalysed by S-(hydroxymethyl)glutathione dehydrogenase / alcohol dehydrogenase: Npun_R1946.
* Links beta-D-Glucose and D-Glucono-1,5-lactone. beta-D-Glucose + NAD+ <=> D-Glucono-1,5-lactone + NADH + H+ (R01520, EC 1.1.1.47). Catalysed by glucose 1-dehydrogenase: Npun_F1792, Npun_F2211, Npun_R3105.
* D-Glucono-1,5-lactone => D-Gluconic acid. D-Glucono-1,5-lactone + H2O <=> D-Gluconic acid (R01519, EC 3.1.1.17). Catalysed by gluconolactonase: Npun_F1780, Npun_R3108, Npun_R6059.
* Links beta-D-Glucose and D-Glucono-1,5-lactone. beta-D-Glucose + NADP+ <=> D-Glucono-1,5-lactone + NADPH + H+ (R01521, EC 1.1.1.47). Catalysed by glucose 1-dehydrogenase: Npun_F1792, Npun_F2211, Npun_R3105.

Name of this pathway: Carbon metabolism - Nostoc punctiforme
KEGG pathway npu01200
Class: Pathway map

Carbon metabolism is the most basic aspect of life. This map presents an overall view of central carbon metabolism, where the number of carbons is shown for each compound denoted by a circle, excluding a cofactor (CoA, CoM, THF, or THMPT) that is replaced by an asterisk. The map contains carbon utilization pathways of glycolysis (map00010), pentose phosphate pathway (map00030), and citrate cycle (map00020), and six known carbon fixation pathways (map00710 and map00720) as well as some pathways of methane metabolism (map00680). The six carbon fixation pathways are: (1) reductive pentose phosphate cycle (Calvin cycle) in plants and cyanobacteria that perform oxygenic photosynthesis, (2) reductive citrate cycle in photosynthetic green sulfur bacteria and some chemolithoautotrophs, (3) 3-hydroxypropionate bi-cycle in photosynthetic green nonsulfur bacteria, two variants of 4-hydroxybutyrate pathways in Crenarchaeota called (4) hydroxypropionate-hydroxybutyrate cycle and (5) dicarboxylate-hydroxybutyrate cycle, and (6) reductive acetyl-CoA pathway in methanogenic bacteria.

[Modules complete in this genome]
* Cysteine biosynthesis, serine => cysteine (M00021)
* Citrate cycle, first carbon oxidation, oxaloacetate => 2-oxoglutarate (M00010)
* Glycolysis, core module involving three-carbon compounds (M00002)
* Pentose phosphate pathway (Pentose phosphate cycle) (M00004)
* PRPP biosynthesis, ribose-5P => PRPP (M00005)
* Pentose phosphate pathway, oxidative phase, glucose-6P => ribulose-5P (M00006)
* Glycolysis (Embden-Meyerhof pathway), glucose => pyruvate (M00001)
* Pentose phosphate pathway, non-oxidative phase, fructose-6P => ribose-5P (M00007)
* Glycine cleavage system (M00621)
* CAM (Crassulacean acid metabolism), dark (M00168)
* Pyruvate oxidation, pyruvate => acetyl-CoA (M00307)
* Reductive pentose phosphate cycle (Calvin cycle) (M00165)
